Arginine and proline metabolism in Clostridiales bacterium CIM:MAG 491 (metagenomic species pangenome msp_0725)
Subsystem of Gut microbiome atlas model msp_0725, a genome-scale metabolic model of Clostridiales bacterium CIM:MAG 491 (metagenomic species pangenome msp_0725). It holds 18 reactions.
The model file names no subsystems; reactions are grouped by the subsystem or pathway that their identifiers have in BiGG, VMH, KEGG or MetaCyc, so a group may be only a fragment of its pathway.

reaction | equation | compartment | EC | gene rule | PMID
rxn00858: Agmatine amidinohydrolase | H2O + Agmatine -> Urea + Putrescine | cytosol | 3.5.3.11 | - | -
rxn00560: Urea:carbon-dioxide ligase (ADP-forming) | ATP + Urea + H2CO3 -> ADP + Phosphate + H+ + Allophanate | cytosol | 6.3.4.6 | - | -
rxn00855: Acetyl-CoA:alkane-alpha,omega-diamine N-acetyltransferase | Acetyl-CoA + Putrescine -> CoA + H+ + N-Acetylputrescine | cytosol | 2.3.1.57 | - | -
rxn00929: L-Proline:NAD+ 5-oxidoreductase | NAD + L-Proline <-> NADH + H+ + 1-Pyrroline-5-carboxylate | cytosol | 1.5.1.2 | - | -
rxn00931: L-Proline:NADP+ 5-oxidoreductase | NADP + L-Proline <-> NADPH + H+ + 1-Pyrroline-5-carboxylate | cytosol | 1.5.1.2 | - | -
rxn01637: N2-Acetyl-L-ornithine:2-oxoglutarate aminotransferase | 2-Oxoglutarate + N-Acetylornithine <-> L-Glutamate + 2-Acetamido-5-oxopentanoate | cytosol | 2.6.1.11 | - | -
rxn00179: ATP:L-glutamate 5-phosphotransferase | ATP + L-Glutamate + H+ <-> ADP + L-Glutamyl 5-phosphate | cytosol | 2.7.2.11 | - | -
rxn02373: L-Glutamate-5-semialdehyde:NADP+ 5-oxidoreductase (phosphorylationg) | NADP + Phosphate + L-Glutamate5-semialdehyde <-> NADPH + L-Glutamyl 5-phosphate | cytosol | 1.2.1.41 | - | -
rxn00192: Acetyl-CoA:L-glutamate N-acetyltransferase | Acetyl-CoA + L-Glutamate -> CoA + H+ + N-Acetyl-L-glutamate | cytosol | 2.3.1.1 | - | -
rxn01636: N2-Acetyl-L-ornithine:L-glutamate N-acetyltransferase | L-Glutamate + N-Acetylornithine <-> Ornithine + N-Acetyl-L-glutamate | cytosol | 2.3.1.35 | - | -
rxn00470: L-Ornithine carboxy-lyase | Ornithine + H+ -> CO2 + Putrescine | cytosol | 4.1.1.17 | - | -
rxn01019: Carbamoyl-phosphate:L-ornithine carbamoyltransferase | Ornithine + Carbamoylphosphate -> Phosphate + 2 H+ + Citrulline | cytosol | 2.1.3.3 | - | -
rxn14058: L-Arginine,NADPH:oxygen oxidoreductase (nitric-oxide-forming) | 3 NADPH + 4 O2 + 2 L-Arginine + 3 H+ <-> 4 H2O + 3 NADP + 2 Citrulline + 2 NO | cytosol | 1.14.13.39 | - | -
rxn01917: ATP:N-acetyl-L-glutamate 5-phosphotransferase | ATP + H+ + N-Acetyl-L-glutamate <-> ADP + n-acetylglutamyl-phosphate | cytosol | 2.7.2.8 | - | -
rxn02465: N-Acetyl-L-glutamate-5-semialdehyde:NADP+ 5-oxidoreductase | NADP + Phosphate + 2-Acetamido-5-oxopentanoate <-> NADPH + n-acetylglutamyl-phosphate | cytosol | 1.2.1.38 | - | -
rxn02281: N-Methylimidazolidine-2,4-dione amidohydrolase (ATP-hydrolysing) | 2 H2O + ATP + N-Methylhydantoin -> ADP + Phosphate + 2 H+ + N-Carbamoylsarcosine | cytosol | 3.5.2.14 | - | -
rxn02356: trans-4-Hydroxy-L-proline:NAD+ 5-oxidoreductase | NAD + trans-4-Hydroxy-L-proline <-> NADH + H+ + 3-Hydroxy-L-1-pyrroline-5-carboxylate | cytosol | 1.5.1.2, 1.5.1.12 | - | -
rxn02358: trans-4-Hydroxy-L-proline:NADP+ 5-oxidoreductase | NADP + trans-4-Hydroxy-L-proline <-> NADPH + H+ + 3-Hydroxy-L-1-pyrroline-5-carboxylate | cytosol | 1.5.1.2, 1.5.1.12 | - | -